One subsystem of Andres (Talon-Jost/SynCom), a genome-scale metabolic model of an organism or community that the file does not name: 5 reactions and 1 gene.

reaction | equation | compartment | EC | gene rule | PMID
Butanoyl-CoA:acetate CoA-transferase | Acetate + Butyryl-CoA <-> Acetyl-CoA + Butyrate | cytosol | 2.8.3.1, 2.8.3.8 | gnl_DSMZ_unitig_0_quiver_consensus_2323142_2322462 | -
Acetoacetyl-CoA:acetate CoA-transferase | Acetate + Acetoacetyl-CoA <-> Acetyl-CoA + Acetoacetate | cytosol | 2.8.3.1, 2.8.3.8 | gnl_DSMZ_unitig_0_quiver_consensus_2323142_2322462 | -
3-hydroxy-5-oxohexanoyl-CoA:acetate CoA-transferase | H+ + Acetyl-CoA + 3-Hydroxy-5-oxohexanoate <-> Acetate + 3-Hydroxy-5-oxohexanoyl-CoA | cytosol | 2.8.3.1, 2.8.3.8 | gnl_DSMZ_unitig_0_quiver_consensus_2323142_2322462 | -
Acyl-CoA:acetate CoA-transferase | Acetate + Acyl-CoA -> H+ + Acetyl-CoA + Alkanate | cytosol | 2.8.3.1, 2.8.3.8 | gnl_DSMZ_unitig_0_quiver_consensus_2323142_2322462 | -
Acetyl-CoA:hexanoate-CoA transferase | Acetyl-CoA + Hexanoate <-> Acetate + Hexanoyl-CoA | cytosol | 2.8.3.1, 2.8.3.8 | gnl_DSMZ_unitig_0_quiver_consensus_2323142_2322462 | -

Subsystem: PHLOROGLUCINOL-DEG-PWY